Valine, leucine, and isoleucine metabolism in Clostridium colicanis DSM 13634
Subsystem of AGORA2 Clostridium colicanis DSM 13634, a genome-scale metabolic model of Clostridium colicanis DSM 13634, version 2.01. It holds 12 reactions and 12 genes.

1. acyl-CoA dehydrogenase (Isobutiryl-CoA) (ACOADH2), EC 1.3.8.1
   2 isobutyryl-CoA(4-) + O2 -> 2 2-Methylprop-2-enoyl-CoA + 2 H2O  (cytosol)
   Genes: CLCOL_RS06245 or CLCOL_RS13070 or CLCOL_RS06430 or CLCOL_RS05265

2. dihydroxy-acid dehydratase (2,3-dihydroxy-3-methylbutanoate) (DHAD1), EC 4.2.1.9
   (R)-2,3-Dihydroxy-3-methylbutanoate -> 3-methyl-2-oxobutanoate + H2O  (cytosol)
   Genes: CLCOL_RS10560 or CLCOL_RS06915

3. Valine Transaminase (VALTA), EC 2.6.1.42, 2.6.1.6
   2-Oxoglutarate + L-valine <-> 3-methyl-2-oxobutanoate + L-glutamate  (cytosol)
   Genes: CLCOL_RS07090 or CLCOL_RS00140

4. Isoleucine Transaminase (ILETA), EC 2.6.1.42
   2-Oxoglutarate + L-isoleucine <-> 3-methyl-2-oxopentanoate + L-glutamate  (cytosol)
   Genes: CLCOL_RS00140 or CLCOL_RS07090

5. 2-oxoisovalerate dehydrogenase (acylating; 3-methyl-2-oxopentanoate) (OIVD3), EC 1.2.1.25
   3-methyl-2-oxopentanoate + CoA + NAD+ -> 2-methylbutanoyl-CoA(4-) + CO2 + NADH  (cytosol)

6. (S)-2-methylbutanoyl-CoA:oxygen 2,3-oxidoreductase (ACOAD20), EC 1.3.8.1
   2 2-methylbutanoyl-CoA(4-) + O2 -> 2 2-methylcrotonoyl-CoA(4-) + 2 H2O  (cytosol)
   Genes: CLCOL_RS06245 or CLCOL_RS06430 or CLCOL_RS05265 or CLCOL_RS13070

7. Leucine Transaminase (LEUTA), EC 2.6.1.42, 2.6.1.6, 2.6.1.67
   2-Oxoglutarate + L-leucine <-> 4-methyl-2-oxopentanoate + L-glutamate  (cytosol)
   Genes: CLCOL_RS00140 or CLCOL_RS07090

8. 2-oxoisovalerate dehydrogenase (acylating; 4-methyl-2-oxopentaoate) (OIVD1r), EC 1.2.1.25
   4-methyl-2-oxopentanoate + CoA + NAD+ <-> CO2 + Isovaleryl-CoA + NADH  (cytosol)

9. Dihydroxy-acid dehydratase (2,3-dihydroxy-3-methylpentanoate) (DHAD2), EC 4.2.1.9
   (R)-2,3-Dihydroxy-3-methylpentanoate -> 3-methyl-2-oxopentanoate + H2O  (cytosol)
   Genes: CLCOL_RS10560 or CLCOL_RS06915

10. 3 hydroxyisobutyrate dehydrogenase (HIBD), EC 1.1.1.31
   3-hydroxy-2-methylpropanoate + NAD+ -> 2-methyl-3-oxopropanoate + H+ + NADH  (cytosol)
   Genes: CLCOL_RS05250

11. 2-Methylacetyl-CoA thiolase (MACCOAT), EC 2.3.1.16
   2-methylacetoacetyl-CoA(4-) + CoA -> Acetyl-CoA + Propanoyl-CoA  (cytosol)
   Genes: CLCOL_RS05565

12. 3-oxoacid CoA-transferase (Succinyl-CoA: acetoacetate) (OCOAT1r), EC 2.8.3.5
   Acetoacetate + Succinyl-CoA <-> Acetoacetyl-CoA + Succinate  (cytosol)
   Genes: CLCOL_RS10075 and CLCOL_RS10070

Genes: CLCOL_RS06245, CLCOL_RS06430, CLCOL_RS05265, CLCOL_RS13070, CLCOL_RS10560, CLCOL_RS06915, CLCOL_RS05250, CLCOL_RS00140, CLCOL_RS07090, CLCOL_RS05565, CLCOL_RS10075, CLCOL_RS10070